Mannan Metabolism in an organism or community that the file does not name
Subsystem of SRR9274882.asm1 (Gibbons-Lab/2021_microbiome_course_data), a genome-scale metabolic model of an organism or community that the file does not name. It holds 4 reactions and 1 gene.
The model file names no subsystems; reactions are grouped by the subsystem or pathway that their identifiers have in BiGG, VMH, KEGG or MetaCyc, so a group may be only a fragment of its pathway.

1. Hydrolysis of galactomannan
   Galactomannan(n=4 repeat units mannose, alpha-1,4 man) + 3 H2O → D-Galactose + 3 D-Mannose  (cytosol)
   Genes: k141_101_47

2. Hydrolysis of galactomannan
   Galactomannan(n=6 repeat units mannose, alpha-1,4 man) + 5 H2O → 2 D-Galactose + 4 D-Mannose  (cytosol)
   Genes: k141_101_47

3. Mannase
   H2O + Mannotriose (beta-1,4) → D-Mannose + Mannobiose (beta-1,4)  (cytosol)

4. Mannase
   H2O + Mannobiose (beta-1,4) → 2 D-Mannose  (cytosol)